Coenzyme B12 biosynthesis in an organism or community that the file does not name
Subsystem of TBepimetabat3475Balanced (celawson87/reverseEcology), a genome-scale metabolic model of an organism or community that the file does not name. It holds 3 reactions and 1 gene.

1. Vitamin ABC transport (rxn05187)
   ATP [cytoplasm] + H2O [cytoplasm] + Vitamin B12 [extracellular] => ADP [cytoplasm] + H+ [cytoplasm] + Phosphate [cytoplasm] + Vitamin B12 [cytoplasm]
   Genes: unknown genes and kb|g.236063.CDS.717

2. Cob(1)alamin transport via ABC system (rxn10147), EC 3.6.3.33
   ATP [cytoplasm] + H2O [cytoplasm] + Cbl [extracellular] => ADP [cytoplasm] + H+ [cytoplasm] + Phosphate [cytoplasm] + Cbl [cytoplasm]
   Genes: unknown genes and kb|g.236063.CDS.717

3. Cobalamin uptake in via ABC transport (rxn05515), EC 3.6.3.33
   ATP [cytoplasm] + H2O [cytoplasm] + Vitamin B12r [extracellular] => ADP [cytoplasm] + H+ [cytoplasm] + Phosphate [cytoplasm] + Vitamin B12r [cytoplasm]
   Genes: unknown genes and kb|g.236063.CDS.717